AGORA2 Acinetobacter baumannii AB 1536 8: Fatty acid synthesis
Organism: Acinetobacter baumannii AB 1536 8
131 reactions and 32 genes.

1. 10-methyl-trans-undec-2-enoyl-ACPNAD+ oxidoreductase (A-specific) (EAR10M11x), EC 1.3.1.9
   10-methyl-trans-undec-2-enoyl-ACP + H+ + NADH -> 10-methyl-undecanoyl-ACP + NAD+  (cytosol)
   Genes: B740_RS0106050
   MetaNetX MNXR27722

2. 10-methyl-undecanoyl-ACPmalonyl-[acyl-carrier-protein] C-acyltransferase (decarboxylating) (3OAS10M11), EC 2.3.1.41
   10-methyl-undecanoyl-ACP + H+ + Malonyl-[acyl-carrier protein] -> 12-methyl-3-oxo-tridecanoyl-ACP + acyl carrier protein + CO2  (cytosol)
   Genes: unknown gene and B740_RS0102625
   MetaNetX MNXR47572

3. 12-methyl-3-oxo-tridecanoyl-ACPNADP+ oxidoreductase (3OAR12M13), EC 1.1.1.100
   12-methyl-3-oxo-tridecanoyl-ACP + H+ + NADPH <-> 12-methyl-3-hydroxy-tridecanoyl-ACP + NADP+  (cytosol)
   Genes: B740_RS0113890 or B740_RS0118220 or B740_RS0116095 or B740_RS0110645 or B740_RS0118670 or B740_RS0110640 or B740_RS0115335 or B740_RS0110630 or B740_RS0110775
   MetaNetX MNXR27700

4. Fatty-acyl-ACP synthase (n-C14:0ACP), reversed (FAS140ACPrev)
   acyl carrier protein + CO2 + H2O + Myristoyl-ACP (n-C14:0ACP) + 2 NADP+ -> Dodecanoyl-ACP (n-C12:0ACP) + 3 H+ + Malonyl-[acyl-carrier protein] + 2 NADPH  (cytosol)
   MetaNetX MNXR55397

5. 3-oxoacyl-[acyl-carrier-protein] synthase (n-C14:0) (3OAS140), EC 2.3.1.41
   Dodecanoyl-ACP (n-C12:0ACP) + H+ + Malonyl-[acyl-carrier protein] -> 3-Oxotetradecanoyl-[acyl-carrier protein] + acyl carrier protein + CO2  (cytosol)
   Genes: (unknown gene and B740_RS0102625) or B740_RS0115085
   MetaNetX MNXR81382

6. 3-oxoacyl-[acyl-carrier-protein] reductase (n-C14:0) (3OAR140), EC 1.1.1.100
   3-Oxotetradecanoyl-[acyl-carrier protein] + H+ + NADPH <-> (R)-3-Hydroxytetradecanoyl-[acyl-carrier protein] + NADP+  (cytosol)
   Genes: B740_RS0118220 or B740_RS0113890 or B740_RS0110640 or B740_RS0115335 or B740_RS0118670 or B740_RS0110775 or B740_RS0110630 or B740_RS0110645 or B740_RS0116095
   MetaNetX MNXR68185

7. 3-hydroxyacyl-[acyl-carrier-protein] dehydratase (n-C14:0) (3HAD140), EC 4.2.1.59
   (R)-3-Hydroxytetradecanoyl-[acyl-carrier protein] -> H2O + trans-Tetradec-2-enoyl-[acyl-carrier protein]  (cytosol)
   MetaNetX MNXR68170

8. enoyl-[acyl-carrier-protein] reductase (NADH) (n-C14:0) (EAR140x), EC 1.3.1.9
   H+ + NADH + trans-Tetradec-2-enoyl-[acyl-carrier protein] -> Myristoyl-ACP (n-C14:0ACP) + NAD+  (cytosol)
   Genes: B740_RS0106050
   MetaNetX MNXR68773

9. 3-oxoacyl-[acyl-carrier-protein] synthase (n-C16:0) (3OAS160), EC 2.3.1.41
   H+ + Malonyl-[acyl-carrier protein] + Myristoyl-ACP (n-C14:0ACP) -> 3-Oxohexadecanoyl-[acyl-carrier protein] + acyl carrier protein + CO2  (cytosol)
   Genes: (B740_RS0102625 and unknown gene) or B740_RS0115085
   MetaNetX MNXR81383

10. 3-oxoacyl-[acyl-carrier-protein] reductase (n-C16:0) (3OAR160), EC 1.1.1.100
   3-Oxohexadecanoyl-[acyl-carrier protein] + H+ + NADPH <-> R-3-hydroxypalmitoyl-[acyl-carrier protein] + NADP+  (cytosol)
   Genes: B740_RS0118220 or B740_RS0113890 or B740_RS0110640 or B740_RS0115335 or B740_RS0118670 or B740_RS0110630 or B740_RS0110775 or B740_RS0110645 or B740_RS0116095
   MetaNetX MNXR68186

11. 3-oxoacyl-[acyl-carrier-protein] synthase (n-C10:0) (3OAS100), EC 2.3.1.41
   H+ + Malonyl-[acyl-carrier protein] + Octanoyl-ACP (n-C8:0ACP) -> 3-Oxodecanoyl-[acyl-carrier protein] + acyl carrier protein + CO2  (cytosol)
   Genes: (B740_RS0102625 and unknown gene) or B740_RS0115085
   MetaNetX MNXR81380

12. 3-oxoacyl-[acyl-carrier-protein] reductase (n-C10:0) (3OAR100), EC 1.1.1.100
   3-Oxodecanoyl-[acyl-carrier protein] + H+ + NADPH <-> (R)-3-Hydroxydecanoyl-[acyl-carrier protein] + NADP+  (cytosol)
   Genes: B740_RS0118220 or B740_RS0113890 or B740_RS0110775 or B740_RS0110630 or B740_RS0115335 or B740_RS0110640 or B740_RS0118670 or B740_RS0110645 or B740_RS0116095
   MetaNetX MNXR68183

13. 3-hydroxyacyl-[acyl-carrier-protein] dehydratase (n-C10:0) (3HAD100), EC 4.2.1.59
   (R)-3-Hydroxydecanoyl-[acyl-carrier protein] -> H2O + trans-Dec-2-enoyl-[acyl-carrier protein]  (cytosol)
   MetaNetX MNXR68167

14. enoyl-[acyl-carrier-protein] reductase (NADH) (n-C10:0) (EAR100x), EC 1.3.1.9
   H+ + NADH + trans-Dec-2-enoyl-[acyl-carrier protein] -> Decanoyl-ACP (n-C10:0ACP) + NAD+  (cytosol)
   Genes: B740_RS0106050
   MetaNetX MNXR68768

15. 3-oxoacyl-[acyl-carrier-protein] synthase (n-C12:0) (3OAS120), EC 2.3.1.41
   Decanoyl-ACP (n-C10:0ACP) + H+ + Malonyl-[acyl-carrier protein] -> 3-Oxododecanoyl-[acyl-carrier protein] + acyl carrier protein + CO2  (cytosol)
   Genes: (unknown gene and B740_RS0102625) or B740_RS0115085
   MetaNetX MNXR81381

16. 3-oxoacyl-[acyl-carrier-protein] reductase (n-C12:0) (3OAR120), EC 1.1.1.100
   3-Oxododecanoyl-[acyl-carrier protein] + H+ + NADPH <-> (R)-3-Hydroxydodecanoyl-[acyl-carrier protein] + NADP+  (cytosol)
   Genes: B740_RS0115335 or B740_RS0110640 or B740_RS0118670 or B740_RS0110775 or B740_RS0110630 or B740_RS0110645 or B740_RS0116095 or B740_RS0118220 or B740_RS0113890
   MetaNetX MNXR68184

17. 3-hydroxyacyl-[acyl-carrier-protein] dehydratase (n-C12:0) (3HAD120), EC 4.2.1.59
   (R)-3-Hydroxydodecanoyl-[acyl-carrier protein] -> H2O + trans-Dodec-2-enoyl-[acyl-carrier protein]  (cytosol)
   MetaNetX MNXR68168

18. enoyl-[acyl-carrier-protein] reductase (NADH) (n-C12:0) (EAR120x), EC 1.3.1.9
   H+ + NADH + trans-Dodec-2-enoyl-[acyl-carrier protein] -> Dodecanoyl-ACP (n-C12:0ACP) + NAD+  (cytosol)
   Genes: B740_RS0106050
   MetaNetX MNXR68770

19. 10-methyl-dodecanoyl-ACPmalonyl-[acyl-carrier-protein] C-acyltransferase (decarboxylating) (3OAS10M12), EC 2.3.1.41
   10-methyl-dodecanoyl-ACP + H+ + Malonyl-[acyl-carrier protein] -> 12-methyl-3-oxo-tetra-decanoyl-ACP + acyl carrier protein + CO2  (cytosol)
   Genes: unknown gene and B740_RS0102625
   MetaNetX MNXR47558

20. 12-methyl-3-oxo-tetra-decanoyl-ACPNADP+ oxidoreductase (3OAR12M14), EC 1.1.1.100
   12-methyl-3-oxo-tetra-decanoyl-ACP + H+ + NADPH <-> 12-methyl-3-hydroxy-tetra-decanoyl-ACP + NADP+  (cytosol)
   Genes: B740_RS0113890 or B740_RS0118220 or B740_RS0116095 or B740_RS0110645 or B740_RS0110775 or B740_RS0110630 or B740_RS0118670 or B740_RS0110640 or B740_RS0115335
   MetaNetX MNXR27650

21. 12-methyl-3-hydroxy-tetra-decanoyl-ACP hydro-lyase (3HAD12M14), EC 4.2.1.59
   12-methyl-3-hydroxy-tetra-decanoyl-ACP -> 12-methyl-trans-tetra-dec-2-enoyl-ACP + H2O  (cytosol)
   MetaNetX MNXR27651

22. 12-methyl-trans-tetra-dec-2-enoyl-ACPNAD+ oxidoreductase (A-specific) (EAR12M14x), EC 1.3.1.9
   12-methyl-trans-tetra-dec-2-enoyl-ACP + H+ + NADH -> 12-methyl-tetra-decanoyl-ACP + NAD+  (cytosol)
   Genes: B740_RS0106050
   MetaNetX MNXR27711

23. 12-methyl-tetra-decanoyl-ACPmalonyl-[acyl-carrier-protein] C-acyltransferase (decarboxylating) (3OAS12M14), EC 2.3.1.41
   12-methyl-tetra-decanoyl-ACP + H+ + Malonyl-[acyl-carrier protein] -> 14-methyl-3-oxo-hexa-decanoyl-ACP + acyl carrier protein + CO2  (cytosol)
   Genes: B740_RS0102625 and unknown gene
   MetaNetX MNXR47559

24. 14-methyl-3-oxo-hexa-decanoyl-ACPNADP+ oxidoreductase (3OAR14M16), EC 1.1.1.100
   14-methyl-3-oxo-hexa-decanoyl-ACP + H+ + NADPH <-> 14-methyl-3-hydroxy-hexa-decanoyl-ACP + NADP+  (cytosol)
   Genes: B740_RS0113890 or B740_RS0118220 or B740_RS0110645 or B740_RS0116095 or B740_RS0110630 or B740_RS0110775 or B740_RS0110640 or B740_RS0115335 or B740_RS0118670
   MetaNetX MNXR27654

25. 14-methyl-3-hydroxy-hexa-decanoyl-ACP hydro-lyase (3HAD14M16), EC 4.2.1.59
   14-methyl-3-hydroxy-hexa-decanoyl-ACP -> 14-methyl-trans-hexa-dec-2-enoyl-ACP + H2O  (cytosol)
   MetaNetX MNXR27655

26. 14-methyl-trans-hexa-dec-2-enoyl-ACPNAD+ oxidoreductase (A-specific) (EAR14M16x), EC 1.3.1.9
   14-methyl-trans-hexa-dec-2-enoyl-ACP + H+ + NADH -> 14-methyl-hexa-decanoyl-ACP + NAD+  (cytosol)
   Genes: B740_RS0106050
   MetaNetX MNXR27712

27. 11-methyl-dodecanoyl-ACPmalonyl-[acyl-carrier-protein] C-acyltransferase (decarboxylating) (3OAS11M12), EC 2.3.1.41
   11-methyl-dodecanoyl-ACP + H+ + Malonyl-[acyl-carrier protein] -> 13-methyl-3-oxo-tetra-decanoyl-ACP + acyl carrier protein + CO2  (cytosol)
   Genes: B740_RS0102625 and unknown gene
   MetaNetX MNXR47565

28. 13-methyl-3-oxo-tetra-decanoyl-ACPNADP+ oxidoreductase (3OAR13M14), EC 1.1.1.100
   13-methyl-3-oxo-tetra-decanoyl-ACP + H+ + NADPH <-> 13-methyl-3-hydroxy-tetra-decanoyl-ACP + NADP+  (cytosol)
   Genes: B740_RS0110645 or B740_RS0116095 or B740_RS0110775 or B740_RS0110630 or B740_RS0110640 or B740_RS0115335 or B740_RS0118670 or B740_RS0113890 or B740_RS0118220
   MetaNetX MNXR27675

29. 13-methyl-3-hydroxy-tetra-decanoyl-ACP hydro-lyase (3HAD13M14), EC 4.2.1.59
   13-methyl-3-hydroxy-tetra-decanoyl-ACP -> 13-methyl-trans-tetra-dec-2-enoyl-ACP + H2O  (cytosol)
   MetaNetX MNXR27676

30. 13-methyl-trans-tetra-dec-2-enoyl-ACPNAD+ oxidoreductase (A-specific) (EAR13M14x), EC 1.3.1.9
   13-methyl-trans-tetra-dec-2-enoyl-ACP + H+ + NADH -> 13-methyl-tetra-decanoyl-ACP + NAD+  (cytosol)
   Genes: B740_RS0106050
   MetaNetX MNXR27717

31. 13-methyl-tetra-decanoyl-ACPmalonyl-[acyl-carrier-protein] C-acyltransferase (decarboxylating) (3OAS13M14), EC 2.3.1.41
   13-methyl-tetra-decanoyl-ACP + H+ + Malonyl-[acyl-carrier protein] -> 15-methyl-3-oxo-hexa-decanoyl-ACP + acyl carrier protein + CO2  (cytosol)
   Genes: unknown gene and B740_RS0102625
   MetaNetX MNXR47566

32. 15-methyl-3-oxo-hexa-decanoyl-ACPNADP+ oxidoreductase (3OAR15M16), EC 1.1.1.100
   15-methyl-3-oxo-hexa-decanoyl-ACP + H+ + NADPH <-> 15-methyl-3-hydroxy-hexa-decanoyl-ACP + NADP+  (cytosol)
   Genes: B740_RS0110640 or B740_RS0115335 or B740_RS0118670 or B740_RS0110630 or B740_RS0110775 or B740_RS0110645 or B740_RS0116095 or B740_RS0118220 or B740_RS0113890
   MetaNetX MNXR27679

33. 15-methyl-3-hydroxy-hexa-decanoyl-ACP hydro-lyase (3HAD15M16), EC 4.2.1.59
   15-methyl-3-hydroxy-hexa-decanoyl-ACP -> 15-methyl-trans-hexa-dec-2-enoyl-ACP + H2O  (cytosol)
   MetaNetX MNXR27680

34. 15-methyl-trans-hexa-dec-2-enoyl-ACPNAD+ oxidoreductase (A-specific) (EAR15M16x), EC 1.3.1.9
   15-methyl-trans-hexa-dec-2-enoyl-ACP + H+ + NADH -> 15-methyl-hexa-decanoyl-ACP + NAD+  (cytosol)
   Genes: B740_RS0106050
   MetaNetX MNXR27718

35. 12-methyl-tridecanoyl-ACPmalonyl-[acyl-carrier-protein] C-acyltransferase (decarboxylating) (3OAS12M13), EC 2.3.1.41
   12-methyl-tridecanoyl-ACP + H+ + Malonyl-[acyl-carrier protein] -> 14-methyl-3-oxo-pentadecanoyl-ACP + acyl carrier protein + CO2  (cytosol)
   Genes: B740_RS0102625 and unknown gene
   MetaNetX MNXR47573

36. 14-methyl-3-oxo-pentadecanoyl-ACPNADP+ oxidoreductase (3OAR14M15), EC 1.1.1.100
   14-methyl-3-oxo-pentadecanoyl-ACP + H+ + NADPH <-> 14-methyl-3-hydroxy-pentadecanoyl-ACP + NADP+  (cytosol)
   Genes: B740_RS0110645 or B740_RS0116095 or B740_RS0110640 or B740_RS0115335 or B740_RS0118670 or B740_RS0110775 or B740_RS0110630 or B740_RS0113890 or B740_RS0118220
   MetaNetX MNXR27704

37. 3-oxoacyl-[acyl-carrier-protein] synthase (n-C18:0) (3OAS180), EC 2.3.1.41
   H+ + Malonyl-[acyl-carrier protein] + Palmitoyl-ACP (n-C16:0ACP) -> 3-Oxooctadecanoyl-[acyl-carrier protein] + acyl carrier protein + CO2  (cytosol)
   Genes: B740_RS0102625 and unknown gene
   MetaNetX MNXR79893

38. 3-oxoacyl-[acyl-carrier-protein] reductase (n-C18:0) (3OAR180), EC 1.1.1.100
   3-Oxooctadecanoyl-[acyl-carrier protein] + H+ + NADPH <-> (R)-3-Hydroxyoctadecanoyl-[acyl-carrier protein] + NADP+  (cytosol)
   Genes: B740_RS0110645 or B740_RS0116095 or B740_RS0110630 or B740_RS0110775 or B740_RS0110640 or B740_RS0115335 or B740_RS0118670 or B740_RS0113890 or B740_RS0118220
   MetaNetX MNXR27735

39. 3-hydroxyacyl-[acyl-carrier-protein] dehydratase (n-C18:0) (3HAD180), EC 4.2.1.59
   (R)-3-Hydroxyoctadecanoyl-[acyl-carrier protein] -> H2O + trans-octadec-2-enoyl-[acyl-carrier protein]  (cytosol)
   MetaNetX MNXR27736

40. enoyl-[acyl-carrier-protein] reductase (NADH) (n-C18:0) (EAR180x), EC 1.3.1.9
   H+ + NADH + trans-octadec-2-enoyl-[acyl-carrier protein] -> NAD+ + Octadecanoyl-ACP (n-C18:0ACP)  (cytosol)
   Genes: B740_RS0106050
   MetaNetX MNXR27738

41. 2-methylpropionyl-ACPmalonyl-[acyl-carrier-protein] C-acyltransferase (decarboxylating) (3OAS2M3), EC 2.3.1.41
   2-methylpropionyl-ACP,isobutyryl-ACP + H+ + Malonyl-[acyl-carrier protein] -> 4-methyl-3-oxo-pentanoyl-ACP + acyl carrier protein + CO2  (cytosol)
   Genes: unknown gene and B740_RS0102625
   MetaNetX MNXR47568

42. 4-methyl-3-oxo-pentanoyl-ACPNADP+ oxidoreductase (3OAR4M5), EC 1.1.1.100
   4-methyl-3-oxo-pentanoyl-ACP + H+ + NADPH <-> 4-methyl-3-hydroxy-pentanoyl-ACP + NADP+  (cytosol)
   Genes: B740_RS0118220 or B740_RS0113890 or B740_RS0118670 or B740_RS0110640 or B740_RS0115335 or B740_RS0110630 or B740_RS0110775 or B740_RS0116095 or B740_RS0110645
   MetaNetX MNXR27684

43. 3-methylbutanoyl-ACPmalonyl-[acyl-carrier-protein] C-acyltransferase (decarboxylating) (3OAS3M4), EC 2.3.1.41
   3-methylbutanoyl-ACP,isovaleryl-ACP + H+ + Malonyl-[acyl-carrier protein] -> 5-methyl-3-oxo-hexanoyl-ACP + acyl carrier protein + CO2  (cytosol)
   Genes: B740_RS0102625 and unknown gene
   MetaNetX MNXR47561

44. 5-methyl-3-oxo-hexanoyl-ACPNADP+ oxidoreductase (3OAR5M6), EC 1.1.1.100
   5-methyl-3-oxo-hexanoyl-ACP + H+ + NADPH <-> 5-methyl-3-hydroxy-hexanoyl-ACP + NADP+  (cytosol)
   Genes: B740_RS0113890 or B740_RS0118220 or B740_RS0110645 or B740_RS0116095 or B740_RS0115335 or B740_RS0110640 or B740_RS0118670 or B740_RS0110630 or B740_RS0110775
   MetaNetX MNXR27659

45. 5-methyl-3-hydroxy-hexanoyl-ACP hydro-lyase (3HAD5M6), EC 4.2.1.59
   5-methyl-3-hydroxy-hexanoyl-ACP -> 5-methyl-trans-hex-2-enoyl-ACP + H2O  (cytosol)
   MetaNetX MNXR27660

46. 5-methyl-trans-hex-2-enoyl-ACPNAD+ oxidoreductase (A-specific) (EAR5M6x), EC 1.3.1.9
   5-methyl-trans-hex-2-enoyl-ACP + H+ + NADH -> 5-methyl-hexanoyl-ACP + NAD+  (cytosol)
   Genes: B740_RS0106050
   MetaNetX MNXR27713

47. 5-methyl-hexanoyl-ACPmalonyl-[acyl-carrier-protein] C-acyltransferase (decarboxylating) (3OAS5M6), EC 2.3.1.41
   5-methyl-hexanoyl-ACP + H+ + Malonyl-[acyl-carrier protein] -> 7-methyl-3-oxo-octanoyl-ACP + acyl carrier protein + CO2  (cytosol)
   Genes: unknown gene and B740_RS0102625
   MetaNetX MNXR47562

48. 7-methyl-3-oxo-octanoyl-ACPNADP+ oxidoreductase (3OAR7M8), EC 1.1.1.100
   7-methyl-3-oxo-octanoyl-ACP + H+ + NADPH <-> 7-methyl-3-hydroxy-octanoyl-ACP + NADP+  (cytosol)
   Genes: B740_RS0116095 or B740_RS0110645 or B740_RS0118670 or B740_RS0115335 or B740_RS0110640 or B740_RS0110775 or B740_RS0110630 or B740_RS0113890 or B740_RS0118220
   MetaNetX MNXR27663

49. 7-methyl-3-hydroxy-octanoyl-ACP hydro-lyase (3HAD7M8), EC 4.2.1.59
   7-methyl-3-hydroxy-octanoyl-ACP -> 7-methyl-trans-oct-2-enoyl-ACP + H2O  (cytosol)
   MetaNetX MNXR27664

50. 7-methyl-trans-oct-2-enoyl-ACPNAD+ oxidoreductase (A-specific) (EAR7M8x), EC 1.3.1.9
   7-methyl-trans-oct-2-enoyl-ACP + H+ + NADH -> 7-methyl-octanoyl-ACP + NAD+  (cytosol)
   Genes: B740_RS0106050
   MetaNetX MNXR27714

51. 7-methyl-octanoyl-ACPmalonyl-[acyl-carrier-protein] C-acyltransferase (decarboxylating) (3OAS7M8), EC 2.3.1.41
   7-methyl-octanoyl-ACP + H+ + Malonyl-[acyl-carrier protein] -> 9-methyl-3-oxo-decanoyl-ACP + acyl carrier protein + CO2  (cytosol)
   Genes: unknown gene and B740_RS0102625
   MetaNetX MNXR47563

52. 9-methyl-3-oxo-decanoyl-ACPNADP+ oxidoreductase (3OAR9M10), EC 1.1.1.100
   9-methyl-3-oxo-decanoyl-ACP + H+ + NADPH <-> 9-methyl-3-hydroxy-decanoyl-ACP + NADP+  (cytosol)
   Genes: B740_RS0113890 or B740_RS0118220 or B740_RS0110645 or B740_RS0116095 or B740_RS0110630 or B740_RS0110775 or B740_RS0110640 or B740_RS0115335 or B740_RS0118670
   MetaNetX MNXR27667

53. 9-methyl-3-hydroxy-decanoyl-ACP hydro-lyase (3HAD9M10), EC 4.2.1.59
   9-methyl-3-hydroxy-decanoyl-ACP -> 9-methyl-trans-dec-2-enoyl-ACP + H2O  (cytosol)
   MetaNetX MNXR27668

54. 9-methyl-trans-dec-2-enoyl-ACPNAD+ oxidoreductase (A-specific) (EAR9M10x), EC 1.3.1.9
   9-methyl-trans-dec-2-enoyl-ACP + H+ + NADH -> 9-methyl-decanoyl-ACP + NAD+  (cytosol)
   Genes: B740_RS0106050
   MetaNetX MNXR27715

55. 9-methyl-decanoyl-ACPmalonyl-[acyl-carrier-protein] C-acyltransferase (decarboxylating) (3OAS9M10), EC 2.3.1.41
   9-methyl-decanoyl-ACP + H+ + Malonyl-[acyl-carrier protein] -> 11-methyl-3-oxo-dodecanoyl-ACP + acyl carrier protein + CO2  (cytosol)
   Genes: B740_RS0102625 and unknown gene
   MetaNetX MNXR47564

56. 11-methyl-3-oxo-dodecanoyl-ACPNADP+ oxidoreductase (3OAR11M12), EC 1.1.1.100
   11-methyl-3-oxo-dodecanoyl-ACP + H+ + NADPH <-> 11-methyl-3-hydroxy-dodecanoyl-ACP + NADP+  (cytosol)
   Genes: B740_RS0116095 or B740_RS0110645 or B740_RS0110630 or B740_RS0110775 or B740_RS0118670 or B740_RS0115335 or B740_RS0110640 or B740_RS0113890 or B740_RS0118220
   MetaNetX MNXR27671

57. 11-methyl-3-hydroxy-dodecanoyl-ACP hydro-lyase (3HAD11M12), EC 4.2.1.59
   11-methyl-3-hydroxy-dodecanoyl-ACP -> 11-methyl-trans-dodec-2-enoyl-ACP + H2O  (cytosol)
   MetaNetX MNXR27672

58. 11-methyl-trans-dodec-2-enoyl-ACPNAD+ oxidoreductase (A-specific) (EAR11M12x), EC 1.3.1.9
   11-methyl-trans-dodec-2-enoyl-ACP + H+ + NADH -> 11-methyl-dodecanoyl-ACP + NAD+  (cytosol)
   Genes: B740_RS0106050
   MetaNetX MNXR27716

59. 4-methyl-3-oxo-hexanoyl-ACPmalonyl-[acyl-carrier-protein] C-acyltransferase (decarboxylating) (3OAS4M3O6), EC 2.3.1.41
   2-methylbutanoyl-ACP,2-methylbutyryl-ACP + H+ + Malonyl-[acyl-carrier protein] -> 4-methyl-3-oxo-hexanoyl-ACP + acyl carrier protein + CO2  (cytosol)
   Genes: unknown gene and B740_RS0102625
   MetaNetX MNXR47554

60. 4-methyl-3-oxo-hexanoyl-ACPNADP+ oxidoreductase (3OAR4M6), EC 1.1.1.100
   4-methyl-3-oxo-hexanoyl-ACP + H+ + NADPH <-> 4-methyl-3-hydroxy-hexanoyl-ACP + NADP+  (cytosol)
   Genes: B740_RS0110645 or B740_RS0116095 or B740_RS0110775 or B740_RS0110630 or B740_RS0115335 or B740_RS0110640 or B740_RS0118670 or B740_RS0113890 or B740_RS0118220
   MetaNetX MNXR27634

61. 4-methyl-3-hydroxy-hexanoyl-ACP hydro-lyase (3HAD4M6), EC 4.2.1.59
   4-methyl-3-hydroxy-hexanoyl-ACP -> 4-methyl-trans-hex-2-enoyl-ACP + H2O  (cytosol)
   MetaNetX MNXR27635

62. 4-methyl-trans-hex-2-enoyl-ACPNAD+ oxidoreductase (A-specific) (EAR4M6x), EC 1.3.1.9
   4-methyl-trans-hex-2-enoyl-ACP + H+ + NADH -> 4-methyl-hexanoyl-ACP + NAD+  (cytosol)
   Genes: B740_RS0106050
   MetaNetX MNXR27707

63. 4-methyl-hexanoyl-ACPmalonyl-[acyl-carrier-protein] C-acyltransferase (decarboxylating) (3OAS4M6), EC 2.3.1.41
   4-methyl-hexanoyl-ACP + H+ + Malonyl-[acyl-carrier protein] -> 6-methyl-3-oxo-octanoyl-ACP + acyl carrier protein + CO2  (cytosol)
   Genes: B740_RS0102625 and unknown gene
   MetaNetX MNXR47555

64. 6-methyl-3-oxo-octanoyl-ACPNADP+ oxidoreductase (3OAR6M8), EC 1.1.1.100
   6-methyl-3-oxo-octanoyl-ACP + H+ + NADPH <-> 6-methyl-3-hydroxy-octanoyl-ACP + NADP+  (cytosol)
   Genes: B740_RS0110775 or B740_RS0110630 or B740_RS0110640 or B740_RS0115335 or B740_RS0118670 or B740_RS0110645 or B740_RS0116095 or B740_RS0118220 or B740_RS0113890
   MetaNetX MNXR27638

65. 6-methyl-3-hydroxy-octanoyl-ACP hydro-lyase (3HAD6M8), EC 4.2.1.59
   6-methyl-3-hydroxy-octanoyl-ACP -> 6-methyl-trans-oct-2-enoyl-ACP + H2O  (cytosol)
   MetaNetX MNXR27639

66. 6-methyl-trans-oct-2-enoyl-ACPNAD+ oxidoreductase (A-specific) (EAR6M8x), EC 1.3.1.9
   6-methyl-trans-oct-2-enoyl-ACP + H+ + NADH -> 6-methyl-octanoyl-ACP + NAD+  (cytosol)
   Genes: B740_RS0106050
   MetaNetX MNXR27708

67. 6-methyl-octanoyl-ACPmalonyl-[acyl-carrier-protein] C-acyltransferase (decarboxylating) (3OAS6M8), EC 2.3.1.41
   6-methyl-octanoyl-ACP + H+ + Malonyl-[acyl-carrier protein] -> 8-methyl-3-oxo-decanoyl-ACP + acyl carrier protein + CO2  (cytosol)
   Genes: B740_RS0102625 and unknown gene
   MetaNetX MNXR47556

68. 8-methyl-3-oxo-decanoyl-ACPNADP+ oxidoreductase (3OAR8M10), EC 1.1.1.100
   8-methyl-3-oxo-decanoyl-ACP + H+ + NADPH <-> 8-methyl-3-hydroxy-decanoyl-ACP + NADP+  (cytosol)
   Genes: B740_RS0118670 or B740_RS0115335 or B740_RS0110640 or B740_RS0110630 or B740_RS0110775 or B740_RS0116095 or B740_RS0110645 or B740_RS0118220 or B740_RS0113890
   MetaNetX MNXR27642

69. 8-methyl-3-hydroxy-decanoyl-ACP hydro-lyase (3HAD8M10), EC 4.2.1.59
   8-methyl-3-hydroxy-decanoyl-ACP -> 8-methyl-trans-dec-2-enoyl-ACP + H2O  (cytosol)
   MetaNetX MNXR27643

70. 8-methyl-trans-dec-2-enoyl-ACPNAD+ oxidoreductase (A-specific) (EAR8M10x), EC 1.3.1.9
   8-methyl-trans-dec-2-enoyl-ACP + H+ + NADH -> 8-methyl-decanoyl-ACP + NAD+  (cytosol)
   Genes: B740_RS0106050
   MetaNetX MNXR27709

71. 8-methyl-decanoyl-ACPmalonyl-[acyl-carrier-protein] C-acyltransferase (decarboxylating) (3OAS8M10), EC 2.3.1.41
   8-methyl-decanoyl-ACP + H+ + Malonyl-[acyl-carrier protein] -> 10-methyl-3-oxo-dodecanoyl-ACP + acyl carrier protein + CO2  (cytosol)
   Genes: B740_RS0102625 and unknown gene
   MetaNetX MNXR47557

72. 10-methyl-3-oxo-dodecanoyl-ACPNADP+ oxidoreductase (3OAR10M12), EC 1.1.1.100
   10-methyl-3-oxo-dodecanoyl-ACP + H+ + NADPH <-> 10-methyl-3-hydroxy-dodecanoyl-ACP + NADP+  (cytosol)
   Genes: B740_RS0118220 or B740_RS0113890 or B740_RS0110775 or B740_RS0110630 or B740_RS0118670 or B740_RS0110640 or B740_RS0115335 or B740_RS0116095 or B740_RS0110645
   MetaNetX MNXR27646

73. 10-methyl-3-hydroxy-dodecanoyl-ACP hydro-lyase (3HAD10M12), EC 4.2.1.59
   10-methyl-3-hydroxy-dodecanoyl-ACP -> 10-methyl-trans-dodec-2-enoyl-ACP + H2O  (cytosol)
   MetaNetX MNXR27647

74. 10-methyl-trans-dodec-2-enoyl-ACPNAD+ oxidoreductase (A-specific) (EAR10M12x), EC 1.3.1.9
   10-methyl-trans-dodec-2-enoyl-ACP + H+ + NADH -> 10-methyl-dodecanoyl-ACP + NAD+  (cytosol)
   Genes: B740_RS0106050
   MetaNetX MNXR27710

75. 4-methyl-pentanoyl-ACPmalonyl-[acyl-carrier-protein] C-acyltransferase (decarboxylating) (3OAS4M5), EC 2.3.1.41
   4-methyl-pentanoyl-ACP + H+ + Malonyl-[acyl-carrier protein] -> 6-methyl-3-oxo-heptanoyl-ACP + acyl carrier protein + CO2  (cytosol)
   Genes: unknown gene and B740_RS0102625
   MetaNetX MNXR47569

76. 6-methyl-3-oxo-heptanoyl-ACPNADP+ oxidoreductase (3OAR6M7), EC 1.1.1.100
   6-methyl-3-oxo-heptanoyl-ACP + H+ + NADPH <-> 6-methyl-3-hydroxy-heptanoyl-ACP + NADP+  (cytosol)
   Genes: B740_RS0116095 or B740_RS0110645 or B740_RS0118670 or B740_RS0110640 or B740_RS0115335 or B740_RS0110775 or B740_RS0110630 or B740_RS0113890 or B740_RS0118220
   MetaNetX MNXR27688

77. 3-oxoacyl-[acyl-carrier-protein] synthase (n-C6:0) (3OAS60), EC 2.3.1.41
   Butyryl-ACP (n-C4:0ACP) + H+ + Malonyl-[acyl-carrier protein] -> 3-Oxohexanoyl-[acyl-carrier protein] + acyl carrier protein + CO2  (cytosol)
   Genes: (unknown gene and B740_RS0102625) or B740_RS0115085
   MetaNetX MNXR81385

78. 3-oxoacyl-[acyl-carrier-protein] reductase (n-C6:0) (3OAR60), EC 1.1.1.100
   3-Oxohexanoyl-[acyl-carrier protein] + H+ + NADPH <-> (R)-3-Hydroxyhexanoyl-[acyl-carrier protein] + NADP+  (cytosol)
   Genes: B740_RS0118220 or B740_RS0113890 or B740_RS0110630 or B740_RS0110775 or B740_RS0115335 or B740_RS0110640 or B740_RS0118670 or B740_RS0110645 or B740_RS0116095
   MetaNetX MNXR68190

79. 3-hydroxyacyl-[acyl-carrier-protein] dehydratase (n-C6:0) (3HAD60), EC 4.2.1.59
   (R)-3-Hydroxyhexanoyl-[acyl-carrier protein] -> H2O + trans-Hex-2-enoyl-[acyl-carrier protein]  (cytosol)
   MetaNetX MNXR68177

80. enoyl-[acyl-carrier-protein] reductase (NADH) (n-C6:0) (EAR60x), EC 1.3.1.9
   H+ + NADH + trans-Hex-2-enoyl-[acyl-carrier protein] -> Hexanoyl-ACP (n-C6:0ACP) + NAD+  (cytosol)
   Genes: B740_RS0106050
   MetaNetX MNXR68780

81. 3-oxoacyl-[acyl-carrier-protein] synthase (n-C8:0) (3OAS80), EC 2.3.1.41
   H+ + Hexanoyl-ACP (n-C6:0ACP) + Malonyl-[acyl-carrier protein] -> 3-Oxooctanoyl-[acyl-carrier protein] + acyl carrier protein + CO2  (cytosol)
   Genes: (unknown gene and B740_RS0102625) or B740_RS0115085
   MetaNetX MNXR81386

82. 3-oxoacyl-[acyl-carrier-protein] reductase (n-C8:0) (3OAR80), EC 1.1.1.100
   3-Oxooctanoyl-[acyl-carrier protein] + H+ + NADPH <-> (R)-3-Hydroxyoctanoyl-[acyl-carrier protein] + NADP+  (cytosol)
   Genes: B740_RS0113890 or B740_RS0118220 or B740_RS0110645 or B740_RS0116095 or B740_RS0110775 or B740_RS0110630 or B740_RS0110640 or B740_RS0115335 or B740_RS0118670
   MetaNetX MNXR68191

83. 3-hydroxyacyl-[acyl-carrier-protein] dehydratase (n-C8:0) (3HAD80), EC 4.2.1.59
   (R)-3-Hydroxyoctanoyl-[acyl-carrier protein] -> H2O + trans-Oct-2-enoyl-[acyl-carrier protein]  (cytosol)
   MetaNetX MNXR68178

84. enoyl-[acyl-carrier-protein] reductase (NADH) (n-C8:0) (EAR80x), EC 1.3.1.9
   H+ + NADH + trans-Oct-2-enoyl-[acyl-carrier protein] -> NAD+ + Octanoyl-ACP (n-C8:0ACP)  (cytosol)
   Genes: B740_RS0106050
   MetaNetX MNXR68782

85. 6-methyl-heptanoyl-ACPmalonyl-[acyl-carrier-protein] C-acyltransferase (decarboxylating) (3OAS6M7), EC 2.3.1.41
   6-methyl-heptanoyl-ACP + H+ + Malonyl-[acyl-carrier protein] -> 8-methyl-3-oxo-nonanoyl-ACP + acyl carrier protein + CO2  (cytosol)
   Genes: B740_RS0102625 and unknown gene
   MetaNetX MNXR47570

86. 8-methyl-3-oxo-nonanoyl-ACPNADP+ oxidoreductase (3OAR8M9), EC 1.1.1.100
   8-methyl-3-oxo-nonanoyl-ACP + H+ + NADPH <-> 8-methyl-3-hydroxy-nonanoyl-ACP + NADP+  (cytosol)
   Genes: B740_RS0110630 or B740_RS0110775 or B740_RS0110640 or B740_RS0115335 or B740_RS0118670 or B740_RS0110645 or B740_RS0116095 or B740_RS0118220 or B740_RS0113890
   MetaNetX MNXR27692

87. 8-methyl-nonanoyl-ACPmalonyl-[acyl-carrier-protein] C-acyltransferase (decarboxylating) (3OAS8M9), EC 2.3.1.41
   8-methyl-nonanoyl-ACP + H+ + Malonyl-[acyl-carrier protein] -> 10-methyl-3-oxo-undecanoyl-ACP + acyl carrier protein + CO2  (cytosol)
   Genes: unknown gene and B740_RS0102625
   MetaNetX MNXR47571

88. 10-methyl-3-oxo-undecanoyl-ACPNADP+ oxidoreductase (3OAR10M11), EC 1.1.1.100
   10-methyl-3-oxo-undecanoyl-ACP + H+ + NADPH <-> 10-methyl-3-hydroxy-undecanoyl-ACP + NADP+  (cytosol)
   Genes: B740_RS0113890 or B740_RS0118220 or B740_RS0110645 or B740_RS0116095 or B740_RS0110640 or B740_RS0115335 or B740_RS0118670 or B740_RS0110630 or B740_RS0110775
   MetaNetX MNXR27696

89. beta-ketoacyl-ACP synthase (KAS14), EC 2.3.1.41
   Acetyl-ACP + H+ + Malonyl-[acyl-carrier protein] -> acyl carrier protein + Acetoacetyl-ACP + CO2  (cytosol)
   Genes: (B740_RS0102625 and unknown gene) or B740_RS0115085
   MetaNetX MNXR83172

90. 3-oxoacyl-[acyl-carrier-protein] reductase (n-C4:0) (3OAR40), EC 1.1.1.100
   Acetoacetyl-ACP + H+ + NADPH <-> (3R)-3-Hydroxyacyl-[acyl-carrier protein] + NADP+  (cytosol)
   Genes: B740_RS0115335 or B740_RS0110640 or B740_RS0118670 or B740_RS0110630 or B740_RS0110775 or B740_RS0110645 or B740_RS0116095 or B740_RS0118220 or B740_RS0113890
   MetaNetX MNXR74285

91. 3-hydroxyacyl-[acyl-carrier-protein] dehydratase (n-C4:0) (3HAD40), EC 4.2.1.59
   (3R)-3-Hydroxyacyl-[acyl-carrier protein] -> But-2-enoyl-[acyl-carrier protein] + H2O  (cytosol)
   MetaNetX MNXR71008

92. enoyl-[acyl-carrier-protein] reductase (NADH) (n-C4:0) (EAR40x), EC 1.3.1.9
   But-2-enoyl-[acyl-carrier protein] + H+ + NADH -> Butyryl-ACP (n-C4:0ACP) + NAD+  (cytosol)
   Genes: B740_RS0106050

93. 12-methyl-trans-tridec-2-enoyl-ACPNAD+ oxidoreductase (A-specific) (EAR12M13x), EC 1.3.1.9
   12-methyl-trans-tridec-2-enoyl-ACP + H+ + NADH -> 12-methyl-tridecanoyl-ACP + NAD+  (cytosol)
   Genes: B740_RS0106050
   MetaNetX MNXR27723

94. 14-methyl-trans-pentadec-2-enoyl-ACPNAD+ oxidoreductase (A-specific) (EAR14M15x), EC 1.3.1.9
   14-methyl-trans-pentadec-2-enoyl-ACP + H+ + NADH -> 14-methyl-pentadecanoyl-ACP + NAD+  (cytosol)
   Genes: B740_RS0106050
   MetaNetX MNXR27724

95. enoyl-[acyl-carrier-protein] reductase (NADH) (n-C16:0) (EAR160x), EC 1.3.1.9
   H+ + NADH + trans-Hexadec-2-enoyl-[acyl-carrier protein] -> NAD+ + Palmitoyl-ACP (n-C16:0ACP)  (cytosol)
   Genes: B740_RS0106050
   MetaNetX MNXR74372

96. 4-methyl-trans-pent-2-enoyl-ACPNAD+ oxidoreductase (A-specific) (EAR4M5x), EC 1.3.1.9
   4-methyl-trans-pent-2-enoyl-ACP + H+ + NADH -> 4-methyl-pentanoyl-ACP + NAD+  (cytosol)
   Genes: B740_RS0106050
   MetaNetX MNXR27719

97. 6-methyl-trans-hept-2-enoyl-ACPNAD+ oxidoreductase (A-specific) (EAR6M7x), EC 1.3.1.9
   6-methyl-trans-hept-2-enoyl-ACP + H+ + NADH -> 6-methyl-heptanoyl-ACP + NAD+  (cytosol)
   Genes: B740_RS0106050
   MetaNetX MNXR27720

98. 8-methyl-trans-non-2-enoyl-ACPNAD+ oxidoreductase (A-specific) (EAR8M9x), EC 1.3.1.9
   8-methyl-trans-non-2-enoyl-ACP + H+ + NADH -> 8-methyl-nonanoyl-ACP + NAD+  (cytosol)
   Genes: B740_RS0106050
   MetaNetX MNXR27721

99. 3-hydroxyacyl-CoA dehydratase (3-hydroxyisobutyryl-CoA) (ECOAH12), EC 4.2.1.17
   2-Methylprop-2-enoyl-CoA + H2O -> (S)-3-Hydroxyisobutyryl-CoA  (cytosol)
   Genes: B740_RS0106365 or B740_RS0116665 or B740_RS0117280 or B740_RS0114750 or B740_RS0116030 or B740_RS0111530
   MetaNetX MNXR32870

100. 2-Methylprop-2-enoyl-CoA (2-Methylbut-2-enoyl-CoA) (ECOAH9), EC 4.2.1.17
   2-methylcrotonoyl-CoA(4-) + H2O <-> (2S,3S)-3-hydroxy-2-methylbutanoyl-CoA(4-)  (cytosol)
   Genes: (B740_RS0116665 or B740_RS0117280 or B740_RS0106365 or B740_RS0111530 or B740_RS0114750 or B740_RS0116030) or B740_RS0104975
   MetaNetX MNXR1873

101. 3-hydroxyacyl-CoA dehydrogenase (2-Methylacetoacetyl-CoA) (HACD9), EC 1.1.1.35
   (2S,3S)-3-hydroxy-2-methylbutanoyl-CoA(4-) + NAD+ <-> 2-methylacetoacetyl-CoA(4-) + H+ + NADH  (cytosol)
   Genes: (B740_RS0114710 or B740_RS0116875 or B740_RS0104975 or B740_RS0107590 or B740_RS0106365) and B740_RS0104975
   MetaNetX MNXR2909

102. Fatty-Acid- Coenzyme A Ligase (Tetradecanoate) (FACOAL140i), EC 6.2.1.3
   ATP + CoA + tetradecanoate (n-C14:0) -> AMP + Diphosphate + Tetradecanoyl-CoA (n-C14:0CoA)  (cytosol)
   Genes: B740_RS0114610 or B740_RS0113350 or B740_RS0110800 or B740_RS0100340

103. C160 Fatty Acid Activation (FACOAL160i), EC 6.2.1.3
   ATP + CoA + Hexadecanoate (n-C16:0) -> AMP + Palmitoyl-CoA (n-C16:0CoA) + Diphosphate  (cytosol)
   Genes: B740_RS0100340 or B740_RS0110800 or B740_RS0113350 or B740_RS0114610

104. Fatty-Acid- Coenzyme A Ligase (Hexadecenoate) (FACOAL161)
   ATP + CoA + Hexadecenoate (n-C16:1) <-> AMP + Hexadecenoyl-CoA (n-C16:1CoA) + Diphosphate  (cytosol)
   Genes: B740_RS0110800 or B740_RS0100340 or B740_RS0114610 or B740_RS0113350
   MetaNetX MNXR99156

105. C180 Fatty Acid Activation (FACOAL180i), EC 6.2.1.3
   ATP + CoA + octadecanoate (n-C18:0) -> AMP + Diphosphate + Stearoyl-CoA (n-C18:0CoA)  (cytosol)
   Genes: B740_RS0114610 or B740_RS0113350 or B740_RS0110800 or B740_RS0100340

106. C181 Fatty Acid Activation (FACOAL181i), EC 6.2.1.3
   ATP + CoA + octadecenoate (n-C18:1) -> AMP + Octadecenoyl-CoA (n-C18:1CoA) + Diphosphate  (cytosol)
   Genes: B740_RS0114610 or B740_RS0113350 or B740_RS0110800 or B740_RS0100340

107. fatty-acid--CoA ligase (ANTEISO15) (FACOALAI15), EC 6.2.1.3
   ATP + CoA + Fatty acid (Anteiso-C15:0) <-> fa4coa,Anteiso-C15:0 CoA Anteisopentadecanoyl-CoA + AMP + Diphosphate  (cytosol)
   Genes: B740_RS0110800 or B740_RS0100340 or B740_RS0114610 or B740_RS0113350
   MetaNetX MNXR27602

108. fatty-acid--CoA ligase (ANTEISO17) (FACOALAI17), EC 6.2.1.3
   ATP + CoA + Fatty acid (Anteiso-C17:0) <-> fa12coa,Anteiso-C17:0 CoA Anteisoheptadecanoyl-CoA + AMP + Diphosphate  (cytosol)
   Genes: B740_RS0110800 or B740_RS0100340 or B740_RS0114610 or B740_RS0113350
   MetaNetX MNXR27605

109. fatty-acid--CoA ligase (ISO14) (FACOALI14), EC 6.2.1.3
   ATP + CoA + Fatty acid (Iso-C14:0) <-> AMP + fa1coa,Iso-C14:0 CoA Isotetradecanoyl-CoA + Diphosphate  (cytosol)
   Genes: B740_RS0114610 or B740_RS0113350 or B740_RS0110800 or B740_RS0100340
   MetaNetX MNXR27601

110. fatty-acid--CoA ligase (ISO15) (FACOALI15), EC 6.2.1.3
   ATP + CoA + Fatty acid (Iso-C15:0) <-> AMP + fa3coa,Iso-C15:0 CoA Isopentadecanoyl-CoA + Diphosphate  (cytosol)
   Genes: B740_RS0114610 or B740_RS0113350 or B740_RS0110800 or B740_RS0100340
   MetaNetX MNXR27603

111. fatty-acid--CoA ligase (ISO16) (FACOALI16), EC 6.2.1.3
   ATP + CoA + Fatty acid (iso-C16:0) <-> AMP + fa6coa,Iso-C16:0 CoA Isohexadecanoyl-CoA + Diphosphate  (cytosol)
   Genes: B740_RS0110800 or B740_RS0100340 or B740_RS0114610 or B740_RS0113350
   MetaNetX MNXR27604

112. fatty-acid--CoA ligase (ISO17) (FACOALI17), EC 6.2.1.3
   ATP + CoA + Fatty acid (Iso-C17:0) <-> AMP + fa11coa, Iso-C17:0 CoA Isoheptadecanoyl-CoA + Diphosphate  (cytosol)
   Genes: B740_RS0100340 or B740_RS0110800 or B740_RS0113350 or B740_RS0114610
   MetaNetX MNXR27606

113. 3-hydroxyacyl-CoA dehydrogenase (acetoacetyl-CoA) (HACD1), EC 1.1.1.35
   Acetoacetyl-CoA + H+ + NADH <-> (S)-3-hydroxybutanoyl-CoA(4-) + NAD+  (cytosol)
   Genes: (B740_RS0114710 or B740_RS0104975 or B740_RS0116875 or B740_RS0107590 or B740_RS0106365) and B740_RS0104975
   MetaNetX MNXR2899

114. 3-hydroxyacyl-CoA dehydratase (3-hydroxybutanoyl-CoA) (ECOAH1), EC 4.2.1.17
   (S)-3-hydroxybutanoyl-CoA(4-) <-> crotonoyl-CoA(4-) + H2O  (cytosol)
   Genes: B740_RS0116030 or B740_RS0114750 or B740_RS0111530 or B740_RS0106365 or B740_RS0117280 or B740_RS0116665
   MetaNetX MNXR1863

115. 3-hydroxyacyl-CoA dehydrogenase (3-oxohexanoyl-CoA) (HACD2), EC 1.1.1.35
   3-Oxohexanoyl-CoA + H+ + NADH <-> (S)-3-Hydroxyhexanoyl-CoA + NAD+  (cytosol)
   Genes: (B740_RS0114710 or B740_RS0116875 or B740_RS0104975 or B740_RS0107590 or B740_RS0106365) and B740_RS0104975
   MetaNetX MNXR2901

116. 3-hydroxyacyl-CoA dehydrogenase (3-oxooctanoyl-CoA) (HACD3), EC 1.1.1.35
   3-Oxooctanoyl-CoA + H+ + NADH <-> (S)-3-Hydroxyoctanoyl-CoA + NAD+  (cytosol)
   Genes: B740_RS0104975 and (B740_RS0106365 or B740_RS0107590 or B740_RS0104975 or B740_RS0116875 or B740_RS0114710)
   MetaNetX MNXR2902

117. 3-hydroxyacyl-CoA dehydratase (3-hydroxyoctanoyl-CoA) (ECOAH3), EC 4.2.1.17
   (S)-3-Hydroxyoctanoyl-CoA <-> H2O + trans-Oct-2-enoyl-CoA  (cytosol)
   Genes: B740_RS0106365 or B740_RS0116665 or B740_RS0117280 or B740_RS0114750 or B740_RS0116030 or B740_RS0111530
   MetaNetX MNXR1867

118. acyl-CoA dehydrogenase (octanoyl-CoA), reversed (ACOAD3rev), EC 1.3.8.7, 1.3.8.8
   H+ + NADH + trans-Oct-2-enoyl-CoA -> NAD+ + Octanoyl-CoA (n-C8:0CoA)  (cytosol)
   Genes: B740_RS0115660 or B740_RS0116170 or B740_RS0102355 or B740_RS0107275 or B740_RS0101860 or B740_RS0111565
   MetaNetX MNXR415

119. 3-hydroxyacyl-CoA dehydrogenase (3-oxodecanoyl-CoA) (HACD4), EC 1.1.1.35
   3-Oxodecanoyl-CoA + H+ + NADH <-> (S)-3-Hydroxydecanoyl-CoA + NAD+  (cytosol)
   Genes: B740_RS0104975 and (B740_RS0106365 or B740_RS0114710 or B740_RS0104975 or B740_RS0116875 or B740_RS0107590)
   MetaNetX MNXR2903

120. 3-hydroxyacyl-CoA dehydratase (3-hydroxydecanoyl-CoA) (ECOAH4), EC 4.2.1.17
   (S)-3-Hydroxydecanoyl-CoA <-> trans-Dec-2-enoyl-CoA + H2O  (cytosol)
   Genes: B740_RS0116030 or B740_RS0114750 or B740_RS0111530 or B740_RS0106365 or B740_RS0117280 or B740_RS0116665
   MetaNetX MNXR1868

121. acyl-CoA dehydrogenase (decanoyl-CoA), reversed (ACOAD4rev), EC 1.3.8.7, 1.3.8.8
   trans-Dec-2-enoyl-CoA + H+ + NADH -> Decanoyl-CoA (n-C10:0CoA) + NAD+  (cytosol)
   Genes: B740_RS0107275 or B740_RS0102355 or B740_RS0116170 or B740_RS0115660 or B740_RS0111565 or B740_RS0101860
   MetaNetX MNXR417

122. 3-hydroxyacyl-CoA dehydrogenase (3-oxododecanoyl-CoA) (HACD5), EC 1.1.1.35
   3-Oxododecanoyl-CoA + H+ + NADH <-> (S)-3-Hydroxydodecanoyl-CoA + NAD+  (cytosol)
   Genes: (B740_RS0106365 or B740_RS0114710 or B740_RS0116875 or B740_RS0104975 or B740_RS0107590) and B740_RS0104975
   MetaNetX MNXR2904

123. 3-hydroxyacyl-CoA dehydratase (3-hydroxydodecanoyl-CoA) (ECOAH5), EC 4.2.1.17
   (S)-3-Hydroxydodecanoyl-CoA <-> trans-Dodec-2-enoyl-CoA + H2O  (cytosol)
   Genes: B740_RS0106365 or B740_RS0117280 or B740_RS0116665 or B740_RS0116030 or B740_RS0114750 or B740_RS0111530
   MetaNetX MNXR1869

124. acyl-CoA dehydrogenase (dodecanoyl-CoA), reversed (ACOAD5rev), EC 1.3.8.7, 1.3.8.8
   trans-Dodec-2-enoyl-CoA + H+ + NADH -> Dodecanoyl-CoA (n-C12:0CoA) + NAD+  (cytosol)
   Genes: B740_RS0111565 or B740_RS0101860 or B740_RS0107275 or B740_RS0116170 or B740_RS0115660 or B740_RS0102355
   MetaNetX MNXR419

125. 3-hydroxyacyl-CoA dehydrogenase (3-oxotetradecanoyl-CoA) (HACD6), EC 1.1.1.35
   3-Oxotetradecanoyl-CoA + H+ + NADH <-> (S)-3-Hydroxytetradecanoyl-CoA + NAD+  (cytosol)
   Genes: (B740_RS0106365 or B740_RS0107590 or B740_RS0114710 or B740_RS0104975 or B740_RS0116875) and B740_RS0104975
   MetaNetX MNXR2905

126. 3-hydroxyacyl-CoA dehydratase (3-hydroxytetradecanoyl-CoA) (ECOAH6), EC 4.2.1.17
   (S)-3-Hydroxytetradecanoyl-CoA <-> H2O + trans-Tetradec-2-enoyl-CoA  (cytosol)
   Genes: B740_RS0116030 or B740_RS0114750 or B740_RS0111530 or B740_RS0106365 or B740_RS0117280 or B740_RS0116665
   MetaNetX MNXR1870

127. acyl-CoA dehydrogenase (tetradecanoyl-CoA), reversed (ACOAD6rev), EC 1.3.8.7, 1.3.8.8
   H+ + NADH + trans-Tetradec-2-enoyl-CoA -> NAD+ + Tetradecanoyl-CoA (n-C14:0CoA)  (cytosol)
   Genes: B740_RS0116170 or B740_RS0102355 or B740_RS0115660 or B740_RS0107275 or B740_RS0101860 or B740_RS0111565
   MetaNetX MNXR421

128. 3-hydroxyacyl-CoA dehydrogenase (3-oxohexadecanoyl-CoA) (HACD7), EC 1.1.1.35
   3-oxopalmitoyl-CoA(4-) + H+ + NADH <-> (S)-3-Hydroxyhexadecanoyl-CoA + NAD+  (cytosol)
   Genes: (B740_RS0106365 or B740_RS0107590 or B740_RS0116875 or B740_RS0104975 or B740_RS0114710) and B740_RS0104975
   MetaNetX MNXR2906

129. 3-hydroxyacyl-CoA dehydratase (3-hydroxyhexadecanoyl-CoA) (ECOAH7), EC 4.2.1.17
   (S)-3-Hydroxyhexadecanoyl-CoA <-> H2O + trans-Hexadec-2-enoyl-CoA  (cytosol)
   Genes: B740_RS0114750 or B740_RS0116030 or B740_RS0111530 or B740_RS0106365 or B740_RS0116665 or B740_RS0117280
   MetaNetX MNXR1871

130. acyl-CoA dehydrogenase (hexadecanoyl-CoA), irreversible (ACOAD7i), EC 1.3.8.7, 1.3.8.8
   H+ + trans-Hexadec-2-enoyl-CoA + NADH -> NAD+ + Palmitoyl-CoA (n-C16:0CoA)  (cytosol)
   Genes: B740_RS0107275 or B740_RS0115660 or B740_RS0116170 or B740_RS0102355 or B740_RS0111565 or B740_RS0101860
   MetaNetX MNXR423

131. 3-hydroxyadipyl-CoA dehydrogenase (NADH) (HADPCOADH3), EC 1.1.1.35
   (3S)-3-Hydroxyadipyl-CoA + NAD+ -> H+ + NADH + 3-Oxoadipyl-CoA  (cytosol)
   Genes: B740_RS0104975 and (B740_RS0107590 or B740_RS0114710 or B740_RS0116875 or B740_RS0104975 or B740_RS0106365)
   MetaNetX MNXR60328

Genes: B740_RS0118220, B740_RS0113890, B740_RS0110775, B740_RS0110630, B740_RS0115335, B740_RS0110640, B740_RS0118670, B740_RS0110645, B740_RS0116095, B740_RS0102625, B740_RS0115085, B740_RS0115660, B740_RS0116170, B740_RS0102355, B740_RS0107275, B740_RS0101860, B740_RS0111565, B740_RS0106050, B740_RS0116030, B740_RS0114750, B740_RS0111530, B740_RS0106365, B740_RS0117280, B740_RS0116665, B740_RS0104975, B740_RS0114610, B740_RS0113350, B740_RS0110800, B740_RS0100340, B740_RS0114710, B740_RS0116875, B740_RS0107590